One subsystem of Desulfovibrio piger ATCC 29098 (cgj-tang/MAMBO_MCMC_run), a genome-scale metabolic model of Desulfovibrio piger ATCC 29098: 79 reactions and 11 genes.
The model file names no subsystems; reactions are grouped by the subsystem or pathway that their identifiers have in BiGG, VMH, KEGG or MetaCyc, so a group may be only a fragment of its pathway.

- 2-methylpropionyl-ACP,isobutyryl-ACP + H+ + Malonyl-[acyl-carrier protein] => 4-methyl-3-oxo-pentanoyl-ACP + acyl carrier protein + CO2 in the cytosol. 2-methylpropionyl-ACPmalonyl-[acyl-carrier-protein] C-acyltransferase (decarboxylating) (EC 2.3.1.41), encoded by 0000000.0.peg.1923 [g10] and 0000000.0.peg.292 [g11] and 0000000.0.peg.295 [g12].
- 4-methyl-3-oxo-pentanoyl-ACP + H+ + NADPH <=> 4-methyl-3-hydroxy-pentanoyl-ACP + NADP+ in the cytosol. 4-methyl-3-oxo-pentanoyl-ACPNADP+ oxidoreductase (EC 1.1.1.100), encoded by 0000000.0.peg.294 [g8] or 0000000.0.peg.802 [g9].
- 4-methyl-3-hydroxy-pentanoyl-ACP => 4-methyl-trans-pent-2-enoyl-ACP + H2O in the cytosol. 4-methyl-3-hydroxy-pentanoyl-ACP hydro-lyase (EC 4.2.1.59), encoded by 0000000.0.peg.1993 [g6].
- 4-methyl-trans-pent-2-enoyl-ACP + H+ + NADH => 4-methyl-pentanoyl-ACP + NAD+ in the cytosol. 4-methyl-trans-pent-2-enoyl-ACPNAD+ oxidoreductase (A-specific) (EC 1.3.1.9), encoded by 0000000.0.peg.340 [g180].
- 4-methyl-pentanoyl-ACP + H+ + Malonyl-[acyl-carrier protein] => 6-methyl-3-oxo-heptanoyl-ACP + acyl carrier protein + CO2 in the cytosol. 4-methyl-pentanoyl-ACPmalonyl-[acyl-carrier-protein] C-acyltransferase (decarboxylating) (EC 2.3.1.41), encoded by 0000000.0.peg.1923 [g10] and 0000000.0.peg.292 [g11] and 0000000.0.peg.295 [g12].
- 6-methyl-3-oxo-heptanoyl-ACP + H+ + NADPH <=> 6-methyl-3-hydroxy-heptanoyl-ACP + NADP+ in the cytosol. 6-methyl-3-oxo-heptanoyl-ACPNADP+ oxidoreductase (EC 1.1.1.100), encoded by 0000000.0.peg.294 [g8] or 0000000.0.peg.802 [g9].
- 6-methyl-3-hydroxy-heptanoyl-ACP => 6-methyl-trans-hept-2-enoyl-ACP + H2O in the cytosol. 6-methyl-3-hydroxy-heptanoyl-ACP hydro-lyase (EC 4.2.1.59), encoded by 0000000.0.peg.1993 [g6].
- 6-methyl-trans-hept-2-enoyl-ACP + H+ + NADH => 6-methyl-heptanoyl-ACP + NAD+ in the cytosol. 6-methyl-trans-hept-2-enoyl-ACPNAD+ oxidoreductase (A-specific) (EC 1.3.1.9), encoded by 0000000.0.peg.340 [g180].
- 6-methyl-heptanoyl-ACP + H+ + Malonyl-[acyl-carrier protein] => 8-methyl-3-oxo-nonanoyl-ACP + acyl carrier protein + CO2 in the cytosol. 6-methyl-heptanoyl-ACPmalonyl-[acyl-carrier-protein] C-acyltransferase (decarboxylating) (EC 2.3.1.41), encoded by 0000000.0.peg.1923 [g10] and 0000000.0.peg.292 [g11] and 0000000.0.peg.295 [g12].
- 8-methyl-3-oxo-nonanoyl-ACP + H+ + NADPH <=> 8-methyl-3-hydroxy-nonanoyl-ACP + NADP+ in the cytosol. 8-methyl-3-oxo-nonanoyl-ACPNADP+ oxidoreductase (EC 1.1.1.100), encoded by 0000000.0.peg.294 [g8] or 0000000.0.peg.802 [g9].
- 8-methyl-3-hydroxy-nonanoyl-ACP => 8-methyl-trans-non-2-enoyl-ACP + H2O in the cytosol. 8-methyl-3-hydroxy-nonanoyl-ACP hydro-lyase (EC 4.2.1.59), encoded by 0000000.0.peg.1993 [g6].
- 8-methyl-trans-non-2-enoyl-ACP + H+ + NADH => 8-methyl-nonanoyl-ACP + NAD+ in the cytosol. 8-methyl-trans-non-2-enoyl-ACPNAD+ oxidoreductase (A-specific) (EC 1.3.1.9), encoded by 0000000.0.peg.340 [g180].
- 8-methyl-nonanoyl-ACP + H+ + Malonyl-[acyl-carrier protein] => 10-methyl-3-oxo-undecanoyl-ACP + acyl carrier protein + CO2 in the cytosol. 8-methyl-nonanoyl-ACPmalonyl-[acyl-carrier-protein] C-acyltransferase (decarboxylating) (EC 2.3.1.41), encoded by 0000000.0.peg.1923 [g10] and 0000000.0.peg.292 [g11] and 0000000.0.peg.295 [g12].
- 10-methyl-3-oxo-undecanoyl-ACP + H+ + NADPH <=> 10-methyl-3-hydroxy-undecanoyl-ACP + NADP+ in the cytosol. 10-methyl-3-oxo-undecanoyl-ACPNADP+ oxidoreductase (EC 1.1.1.100), encoded by 0000000.0.peg.294 [g8] or 0000000.0.peg.802 [g9].
- 10-methyl-3-hydroxy-undecanoyl-ACP => 10-methyl-trans-undec-2-enoyl-ACP + H2O in the cytosol. 10-methyl-3-hydroxy-undecanoyl-ACP hydro-lyase (EC 4.2.1.59), encoded by 0000000.0.peg.1993 [g6].
- 10-methyl-trans-undec-2-enoyl-ACP + H+ + NADH => 10-methyl-undecanoyl-ACP + NAD+ in the cytosol. 10-methyl-trans-undec-2-enoyl-ACPNAD+ oxidoreductase (A-specific) (EC 1.3.1.9), encoded by 0000000.0.peg.340 [g180].
- 10-methyl-undecanoyl-ACP + H+ + Malonyl-[acyl-carrier protein] => 12-methyl-3-oxo-tridecanoyl-ACP + acyl carrier protein + CO2 in the cytosol. 10-methyl-undecanoyl-ACPmalonyl-[acyl-carrier-protein] C-acyltransferase (decarboxylating) (EC 2.3.1.41), encoded by 0000000.0.peg.1923 [g10] and 0000000.0.peg.292 [g11] and 0000000.0.peg.295 [g12].
- 12-methyl-3-oxo-tridecanoyl-ACP + H+ + NADPH <=> 12-methyl-3-hydroxy-tridecanoyl-ACP + NADP+ in the cytosol. 12-methyl-3-oxo-tridecanoyl-ACPNADP+ oxidoreductase (EC 1.1.1.100), encoded by 0000000.0.peg.294 [g8] or 0000000.0.peg.802 [g9].
- 12-methyl-3-hydroxy-tridecanoyl-ACP => 12-methyl-trans-tridec-2-enoyl-ACP + H2O in the cytosol. 12-methyl-3-hydroxy-tridecanoyl-ACP hydro-lyase (EC 4.2.1.59), encoded by 0000000.0.peg.1993 [g6].
- 12-methyl-trans-tridec-2-enoyl-ACP + H+ + NADH => 12-methyl-tridecanoyl-ACP + NAD+ in the cytosol. 12-methyl-trans-tridec-2-enoyl-ACPNAD+ oxidoreductase (A-specific) (EC 1.3.1.9), encoded by 0000000.0.peg.340 [g180].
- 12-methyl-tridecanoyl-ACP + H+ + Malonyl-[acyl-carrier protein] => 14-methyl-3-oxo-pentadecanoyl-ACP + acyl carrier protein + CO2 in the cytosol. 12-methyl-tridecanoyl-ACPmalonyl-[acyl-carrier-protein] C-acyltransferase (decarboxylating) (EC 2.3.1.41), encoded by 0000000.0.peg.1923 [g10] and 0000000.0.peg.292 [g11] and 0000000.0.peg.295 [g12].
- 14-methyl-3-oxo-pentadecanoyl-ACP + H+ + NADPH <=> 14-methyl-3-hydroxy-pentadecanoyl-ACP + NADP+ in the cytosol. 14-methyl-3-oxo-pentadecanoyl-ACPNADP+ oxidoreductase (EC 1.1.1.100), encoded by 0000000.0.peg.294 [g8] or 0000000.0.peg.802 [g9].
- 14-methyl-3-hydroxy-pentadecanoyl-ACP => 14-methyl-trans-pentadec-2-enoyl-ACP + H2O in the cytosol. 14-methyl-3-hydroxy-pentadecanoyl-ACP hydro-lyase (EC 4.2.1.59), encoded by 0000000.0.peg.1993 [g6].
- 14-methyl-trans-pentadec-2-enoyl-ACP + H+ + NADH => 14-methyl-pentadecanoyl-ACP + NAD+ in the cytosol. 14-methyl-trans-pentadec-2-enoyl-ACPNAD+ oxidoreductase (A-specific) (EC 1.3.1.9), encoded by 0000000.0.peg.340 [g180].
- 3-methylbutanoyl-ACP,isovaleryl-ACP + H+ + Malonyl-[acyl-carrier protein] => 5-methyl-3-oxo-hexanoyl-ACP + acyl carrier protein + CO2 in the cytosol. 3-methylbutanoyl-ACPmalonyl-[acyl-carrier-protein] C-acyltransferase (decarboxylating) (EC 2.3.1.41), encoded by 0000000.0.peg.1923 [g10] and 0000000.0.peg.292 [g11] and 0000000.0.peg.295 [g12].
- 5-methyl-3-oxo-hexanoyl-ACP + H+ + NADPH <=> 5-methyl-3-hydroxy-hexanoyl-ACP + NADP+ in the cytosol. 5-methyl-3-oxo-hexanoyl-ACPNADP+ oxidoreductase (EC 1.1.1.100), encoded by 0000000.0.peg.294 [g8] or 0000000.0.peg.802 [g9].
- 5-methyl-3-hydroxy-hexanoyl-ACP => 5-methyl-trans-hex-2-enoyl-ACP + H2O in the cytosol. 5-methyl-3-hydroxy-hexanoyl-ACP hydro-lyase (EC 4.2.1.59), encoded by 0000000.0.peg.1993 [g6].
- 5-methyl-trans-hex-2-enoyl-ACP + H+ + NADH => 5-methyl-hexanoyl-ACP + NAD+ in the cytosol. 5-methyl-trans-hex-2-enoyl-ACPNAD+ oxidoreductase (A-specific) (EC 1.3.1.9), encoded by 0000000.0.peg.340 [g180].
- 5-methyl-hexanoyl-ACP + H+ + Malonyl-[acyl-carrier protein] => 7-methyl-3-oxo-octanoyl-ACP + acyl carrier protein + CO2 in the cytosol. 5-methyl-hexanoyl-ACPmalonyl-[acyl-carrier-protein] C-acyltransferase (decarboxylating) (EC 2.3.1.41), encoded by 0000000.0.peg.1923 [g10] and 0000000.0.peg.292 [g11] and 0000000.0.peg.295 [g12].
- 7-methyl-3-oxo-octanoyl-ACP + H+ + NADPH <=> 7-methyl-3-hydroxy-octanoyl-ACP + NADP+ in the cytosol. 7-methyl-3-oxo-octanoyl-ACPNADP+ oxidoreductase (EC 1.1.1.100), encoded by 0000000.0.peg.294 [g8] or 0000000.0.peg.802 [g9].
- 7-methyl-3-hydroxy-octanoyl-ACP => 7-methyl-trans-oct-2-enoyl-ACP + H2O in the cytosol. 7-methyl-3-hydroxy-octanoyl-ACP hydro-lyase (EC 4.2.1.59), encoded by 0000000.0.peg.1993 [g6].
- 7-methyl-trans-oct-2-enoyl-ACP + H+ + NADH => 7-methyl-octanoyl-ACP + NAD+ in the cytosol. 7-methyl-trans-oct-2-enoyl-ACPNAD+ oxidoreductase (A-specific) (EC 1.3.1.9), encoded by 0000000.0.peg.340 [g180].
- 7-methyl-octanoyl-ACP + H+ + Malonyl-[acyl-carrier protein] => 9-methyl-3-oxo-decanoyl-ACP + acyl carrier protein + CO2 in the cytosol. 7-methyl-octanoyl-ACPmalonyl-[acyl-carrier-protein] C-acyltransferase (decarboxylating) (EC 2.3.1.41), encoded by 0000000.0.peg.1923 [g10] and 0000000.0.peg.292 [g11] and 0000000.0.peg.295 [g12].
- 9-methyl-3-oxo-decanoyl-ACP + H+ + NADPH <=> 9-methyl-3-hydroxy-decanoyl-ACP + NADP+ in the cytosol. 9-methyl-3-oxo-decanoyl-ACPNADP+ oxidoreductase (EC 1.1.1.100), encoded by 0000000.0.peg.294 [g8] or 0000000.0.peg.802 [g9].
- 9-methyl-3-hydroxy-decanoyl-ACP => 9-methyl-trans-dec-2-enoyl-ACP + H2O in the cytosol. 9-methyl-3-hydroxy-decanoyl-ACP hydro-lyase (EC 4.2.1.59), encoded by 0000000.0.peg.1993 [g6].
- 9-methyl-trans-dec-2-enoyl-ACP + H+ + NADH => 9-methyl-decanoyl-ACP + NAD+ in the cytosol. 9-methyl-trans-dec-2-enoyl-ACPNAD+ oxidoreductase (A-specific) (EC 1.3.1.9), encoded by 0000000.0.peg.340 [g180].
- 9-methyl-decanoyl-ACP + H+ + Malonyl-[acyl-carrier protein] => 11-methyl-3-oxo-dodecanoyl-ACP + acyl carrier protein + CO2 in the cytosol. 9-methyl-decanoyl-ACPmalonyl-[acyl-carrier-protein] C-acyltransferase (decarboxylating) (EC 2.3.1.41), encoded by 0000000.0.peg.1923 [g10] and 0000000.0.peg.292 [g11] and 0000000.0.peg.295 [g12].
- 11-methyl-3-oxo-dodecanoyl-ACP + H+ + NADPH <=> 11-methyl-3-hydroxy-dodecanoyl-ACP + NADP+ in the cytosol. 11-methyl-3-oxo-dodecanoyl-ACPNADP+ oxidoreductase (EC 1.1.1.100), encoded by 0000000.0.peg.294 [g8] or 0000000.0.peg.802 [g9].
- 11-methyl-3-hydroxy-dodecanoyl-ACP => 11-methyl-trans-dodec-2-enoyl-ACP + H2O in the cytosol. 11-methyl-3-hydroxy-dodecanoyl-ACP hydro-lyase (EC 4.2.1.59), encoded by 0000000.0.peg.1993 [g6].
- 11-methyl-trans-dodec-2-enoyl-ACP + H+ + NADH => 11-methyl-dodecanoyl-ACP + NAD+ in the cytosol. 11-methyl-trans-dodec-2-enoyl-ACPNAD+ oxidoreductase (A-specific) (EC 1.3.1.9), encoded by 0000000.0.peg.340 [g180].
- 11-methyl-dodecanoyl-ACP + H+ + Malonyl-[acyl-carrier protein] => 13-methyl-3-oxo-tetra-decanoyl-ACP + acyl carrier protein + CO2 in the cytosol. 11-methyl-dodecanoyl-ACPmalonyl-[acyl-carrier-protein] C-acyltransferase (decarboxylating) (EC 2.3.1.41), encoded by 0000000.0.peg.1923 [g10] and 0000000.0.peg.292 [g11] and 0000000.0.peg.295 [g12].
- 13-methyl-3-oxo-tetra-decanoyl-ACP + H+ + NADPH <=> 13-methyl-3-hydroxy-tetra-decanoyl-ACP + NADP+ in the cytosol. 13-methyl-3-oxo-tetra-decanoyl-ACPNADP+ oxidoreductase (EC 1.1.1.100), encoded by 0000000.0.peg.294 [g8] or 0000000.0.peg.802 [g9].
- 13-methyl-3-hydroxy-tetra-decanoyl-ACP => 13-methyl-trans-tetra-dec-2-enoyl-ACP + H2O in the cytosol. 13-methyl-3-hydroxy-tetra-decanoyl-ACP hydro-lyase (EC 4.2.1.59), encoded by 0000000.0.peg.1993 [g6].
- 13-methyl-trans-tetra-dec-2-enoyl-ACP + H+ + NADH => 13-methyl-tetra-decanoyl-ACP + NAD+ in the cytosol. 13-methyl-trans-tetra-dec-2-enoyl-ACPNAD+ oxidoreductase (A-specific) (EC 1.3.1.9), encoded by 0000000.0.peg.340 [g180].
- 13-methyl-tetra-decanoyl-ACP + H+ + Malonyl-[acyl-carrier protein] => 15-methyl-3-oxo-hexa-decanoyl-ACP + acyl carrier protein + CO2 in the cytosol. 13-methyl-tetra-decanoyl-ACPmalonyl-[acyl-carrier-protein] C-acyltransferase (decarboxylating) (EC 2.3.1.41), encoded by 0000000.0.peg.1923 [g10] and 0000000.0.peg.292 [g11] and 0000000.0.peg.295 [g12].
- 15-methyl-3-oxo-hexa-decanoyl-ACP + H+ + NADPH <=> 15-methyl-3-hydroxy-hexa-decanoyl-ACP + NADP+ in the cytosol. 15-methyl-3-oxo-hexa-decanoyl-ACPNADP+ oxidoreductase (EC 1.1.1.100), encoded by 0000000.0.peg.294 [g8] or 0000000.0.peg.802 [g9].
- 15-methyl-3-hydroxy-hexa-decanoyl-ACP => 15-methyl-trans-hexa-dec-2-enoyl-ACP + H2O in the cytosol. 15-methyl-3-hydroxy-hexa-decanoyl-ACP hydro-lyase (EC 4.2.1.59), encoded by 0000000.0.peg.1993 [g6].
- 15-methyl-trans-hexa-dec-2-enoyl-ACP + H+ + NADH => 15-methyl-hexa-decanoyl-ACP + NAD+ in the cytosol. 15-methyl-trans-hexa-dec-2-enoyl-ACPNAD+ oxidoreductase (A-specific) (EC 1.3.1.9), encoded by 0000000.0.peg.340 [g180].
- 2-methylbutanoyl-ACP,2-methylbutyryl-ACP + H+ + Malonyl-[acyl-carrier protein] => 4-methyl-3-oxo-hexanoyl-ACP + acyl carrier protein + CO2 in the cytosol. 4-methyl-3-oxo-hexanoyl-ACPmalonyl-[acyl-carrier-protein] C-acyltransferase (decarboxylating) (EC 2.3.1.41), encoded by 0000000.0.peg.1923 [g10] and 0000000.0.peg.292 [g11] and 0000000.0.peg.295 [g12].
- 4-methyl-3-oxo-hexanoyl-ACP + H+ + NADPH <=> 4-methyl-3-hydroxy-hexanoyl-ACP + NADP+ in the cytosol. 4-methyl-3-oxo-hexanoyl-ACPNADP+ oxidoreductase (EC 1.1.1.100), encoded by 0000000.0.peg.294 [g8] or 0000000.0.peg.802 [g9].
- 4-methyl-3-hydroxy-hexanoyl-ACP => 4-methyl-trans-hex-2-enoyl-ACP + H2O in the cytosol. 4-methyl-3-hydroxy-hexanoyl-ACP hydro-lyase (EC 4.2.1.59), encoded by 0000000.0.peg.1993 [g6].
- 4-methyl-trans-hex-2-enoyl-ACP + H+ + NADH => 4-methyl-hexanoyl-ACP + NAD+ in the cytosol. 4-methyl-trans-hex-2-enoyl-ACPNAD+ oxidoreductase (A-specific) (EC 1.3.1.9), encoded by 0000000.0.peg.340 [g180].
- 4-methyl-hexanoyl-ACP + H+ + Malonyl-[acyl-carrier protein] => 6-methyl-3-oxo-octanoyl-ACP + acyl carrier protein + CO2 in the cytosol. 4-methyl-hexanoyl-ACPmalonyl-[acyl-carrier-protein] C-acyltransferase (decarboxylating) (EC 2.3.1.41), encoded by 0000000.0.peg.1923 [g10] and 0000000.0.peg.292 [g11] and 0000000.0.peg.295 [g12].
- 6-methyl-3-oxo-octanoyl-ACP + H+ + NADPH <=> 6-methyl-3-hydroxy-octanoyl-ACP + NADP+ in the cytosol. 6-methyl-3-oxo-octanoyl-ACPNADP+ oxidoreductase (EC 1.1.1.100), encoded by 0000000.0.peg.294 [g8] or 0000000.0.peg.802 [g9].
- 6-methyl-3-hydroxy-octanoyl-ACP => 6-methyl-trans-oct-2-enoyl-ACP + H2O in the cytosol. 6-methyl-3-hydroxy-octanoyl-ACP hydro-lyase (EC 4.2.1.59), encoded by 0000000.0.peg.1993 [g6].
- 6-methyl-trans-oct-2-enoyl-ACP + H+ + NADH => 6-methyl-octanoyl-ACP + NAD+ in the cytosol. 6-methyl-trans-oct-2-enoyl-ACPNAD+ oxidoreductase (A-specific) (EC 1.3.1.9), encoded by 0000000.0.peg.340 [g180].
- 6-methyl-octanoyl-ACP + H+ + Malonyl-[acyl-carrier protein] => 8-methyl-3-oxo-decanoyl-ACP + acyl carrier protein + CO2 in the cytosol. 6-methyl-octanoyl-ACPmalonyl-[acyl-carrier-protein] C-acyltransferase (decarboxylating) (EC 2.3.1.41), encoded by 0000000.0.peg.1923 [g10] and 0000000.0.peg.292 [g11] and 0000000.0.peg.295 [g12].
- 8-methyl-3-oxo-decanoyl-ACP + H+ + NADPH <=> 8-methyl-3-hydroxy-decanoyl-ACP + NADP+ in the cytosol. 8-methyl-3-oxo-decanoyl-ACPNADP+ oxidoreductase (EC 1.1.1.100), encoded by 0000000.0.peg.294 [g8] or 0000000.0.peg.802 [g9].
- 8-methyl-3-hydroxy-decanoyl-ACP => 8-methyl-trans-dec-2-enoyl-ACP + H2O in the cytosol. 8-methyl-3-hydroxy-decanoyl-ACP hydro-lyase (EC 4.2.1.59), encoded by 0000000.0.peg.1993 [g6].
- 8-methyl-trans-dec-2-enoyl-ACP + H+ + NADH => 8-methyl-decanoyl-ACP + NAD+ in the cytosol. 8-methyl-trans-dec-2-enoyl-ACPNAD+ oxidoreductase (A-specific) (EC 1.3.1.9), encoded by 0000000.0.peg.340 [g180].
- 8-methyl-decanoyl-ACP + H+ + Malonyl-[acyl-carrier protein] => 10-methyl-3-oxo-dodecanoyl-ACP + acyl carrier protein + CO2 in the cytosol. 8-methyl-decanoyl-ACPmalonyl-[acyl-carrier-protein] C-acyltransferase (decarboxylating) (EC 2.3.1.41), encoded by 0000000.0.peg.1923 [g10] and 0000000.0.peg.292 [g11] and 0000000.0.peg.295 [g12].
- 10-methyl-3-oxo-dodecanoyl-ACP + H+ + NADPH <=> 10-methyl-3-hydroxy-dodecanoyl-ACP + NADP+ in the cytosol. 10-methyl-3-oxo-dodecanoyl-ACPNADP+ oxidoreductase (EC 1.1.1.100), encoded by 0000000.0.peg.294 [g8] or 0000000.0.peg.802 [g9].
- 10-methyl-3-hydroxy-dodecanoyl-ACP => 10-methyl-trans-dodec-2-enoyl-ACP + H2O in the cytosol. 10-methyl-3-hydroxy-dodecanoyl-ACP hydro-lyase (EC 4.2.1.59), encoded by 0000000.0.peg.1993 [g6].
- 10-methyl-trans-dodec-2-enoyl-ACP + H+ + NADH => 10-methyl-dodecanoyl-ACP + NAD+ in the cytosol. 10-methyl-trans-dodec-2-enoyl-ACPNAD+ oxidoreductase (A-specific) (EC 1.3.1.9), encoded by 0000000.0.peg.340 [g180].
- 10-methyl-dodecanoyl-ACP + H+ + Malonyl-[acyl-carrier protein] => 12-methyl-3-oxo-tetra-decanoyl-ACP + acyl carrier protein + CO2 in the cytosol. 10-methyl-dodecanoyl-ACPmalonyl-[acyl-carrier-protein] C-acyltransferase (decarboxylating) (EC 2.3.1.41), encoded by 0000000.0.peg.1923 [g10] and 0000000.0.peg.292 [g11] and 0000000.0.peg.295 [g12].
- 12-methyl-3-oxo-tetra-decanoyl-ACP + H+ + NADPH <=> 12-methyl-3-hydroxy-tetra-decanoyl-ACP + NADP+ in the cytosol. 12-methyl-3-oxo-tetra-decanoyl-ACPNADP+ oxidoreductase (EC 1.1.1.100), encoded by 0000000.0.peg.294 [g8] or 0000000.0.peg.802 [g9].
- 12-methyl-3-hydroxy-tetra-decanoyl-ACP => 12-methyl-trans-tetra-dec-2-enoyl-ACP + H2O in the cytosol. 12-methyl-3-hydroxy-tetra-decanoyl-ACP hydro-lyase (EC 4.2.1.59), encoded by 0000000.0.peg.1993 [g6].
- 12-methyl-trans-tetra-dec-2-enoyl-ACP + H+ + NADH => 12-methyl-tetra-decanoyl-ACP + NAD+ in the cytosol. 12-methyl-trans-tetra-dec-2-enoyl-ACPNAD+ oxidoreductase (A-specific) (EC 1.3.1.9), encoded by 0000000.0.peg.340 [g180].
- 12-methyl-tetra-decanoyl-ACP + H+ + Malonyl-[acyl-carrier protein] => 14-methyl-3-oxo-hexa-decanoyl-ACP + acyl carrier protein + CO2 in the cytosol. 12-methyl-tetra-decanoyl-ACPmalonyl-[acyl-carrier-protein] C-acyltransferase (decarboxylating) (EC 2.3.1.41), encoded by 0000000.0.peg.1923 [g10] and 0000000.0.peg.292 [g11] and 0000000.0.peg.295 [g12].
- 14-methyl-3-oxo-hexa-decanoyl-ACP + H+ + NADPH <=> 14-methyl-3-hydroxy-hexa-decanoyl-ACP + NADP+ in the cytosol. 14-methyl-3-oxo-hexa-decanoyl-ACPNADP+ oxidoreductase (EC 1.1.1.100), encoded by 0000000.0.peg.294 [g8] or 0000000.0.peg.802 [g9].
- 14-methyl-3-hydroxy-hexa-decanoyl-ACP => 14-methyl-trans-hexa-dec-2-enoyl-ACP + H2O in the cytosol. 14-methyl-3-hydroxy-hexa-decanoyl-ACP hydro-lyase (EC 4.2.1.59), encoded by 0000000.0.peg.1993 [g6].
- 14-methyl-trans-hexa-dec-2-enoyl-ACP + H+ + NADH => 14-methyl-hexa-decanoyl-ACP + NAD+ in the cytosol. 14-methyl-trans-hexa-dec-2-enoyl-ACPNAD+ oxidoreductase (A-specific) (EC 1.3.1.9), encoded by 0000000.0.peg.340 [g180].
- ATP + CoA + Fatty acid (Anteiso-C15:0) <=> fa4coa,Anteiso-C15:0 CoA Anteisopentadecanoyl-CoA + AMP + Diphosphate in the cytosol. fatty-acid--CoA ligase (ANTEISO15) (EC 6.2.1.3), encoded by 0000000.0.peg.1398 [g190] or 0000000.0.peg.2121 [g191] or 0000000.0.peg.449 [g192] or 0000000.0.peg.96 [g193].
- ATP + CoA + Fatty acid (Anteiso-C17:0) <=> fa12coa,Anteiso-C17:0 CoA Anteisoheptadecanoyl-CoA + AMP + Diphosphate in the cytosol. fatty-acid--CoA ligase (ANTEISO17) (EC 6.2.1.3), encoded by 0000000.0.peg.1398 [g190] or 0000000.0.peg.2121 [g191] or 0000000.0.peg.449 [g192] or 0000000.0.peg.96 [g193].
- ATP + CoA + Fatty acid (Iso-C14:0) <=> AMP + fa1coa,Iso-C14:0 CoA Isotetradecanoyl-CoA + Diphosphate in the cytosol. fatty-acid--CoA ligase (ISO14) (EC 6.2.1.3), encoded by 0000000.0.peg.1398 [g190] or 0000000.0.peg.2121 [g191] or 0000000.0.peg.449 [g192] or 0000000.0.peg.96 [g193].
- ATP + CoA + Fatty acid (Iso-C15:0) <=> AMP + fa3coa,Iso-C15:0 CoA Isopentadecanoyl-CoA + Diphosphate in the cytosol. fatty-acid--CoA ligase (ISO15) (EC 6.2.1.3), encoded by 0000000.0.peg.1398 [g190] or 0000000.0.peg.2121 [g191] or 0000000.0.peg.449 [g192] or 0000000.0.peg.96 [g193].
- ATP + CoA + Fatty acid (iso-C16:0) <=> AMP + fa6coa,Iso-C16:0 CoA Isohexadecanoyl-CoA + Diphosphate in the cytosol. fatty-acid--CoA ligase (ISO16) (EC 6.2.1.3), encoded by 0000000.0.peg.1398 [g190] or 0000000.0.peg.2121 [g191] or 0000000.0.peg.449 [g192] or 0000000.0.peg.96 [g193].
- ATP + CoA + Fatty acid (Iso-C17:0) <=> AMP + fa11coa, Iso-C17:0 CoA Isoheptadecanoyl-CoA + Diphosphate in the cytosol. fatty-acid--CoA ligase (ISO17) (EC 6.2.1.3), encoded by 0000000.0.peg.1398 [g190] or 0000000.0.peg.2121 [g191] or 0000000.0.peg.449 [g192] or 0000000.0.peg.96 [g193].
- 2 H+ + Malonyl-[acyl-carrier protein] + Myristoyl-ACP (n-C14:0ACP) + NADPH => R-3-hydroxypalmitoyl-[acyl-carrier protein] + acyl carrier protein + CO2 + NADP+ in the cytosol. 3-hydroxy-palmetoyl-ACP synthesis (EC 2.3.1.41), no gene assigned.

Genes: 0000000.0.peg.1993, 0000000.0.peg.294, 0000000.0.peg.802, 0000000.0.peg.1923, 0000000.0.peg.292, 0000000.0.peg.295, 0000000.0.peg.340, 0000000.0.peg.1398, 0000000.0.peg.2121, 0000000.0.peg.449, 0000000.0.peg.96

Subsystem: Fatty acid synthesis